Organism: Bacteroides intestinalis
Category: Metabolite Pathway / Metabolic
Propagated by homology from SMP0001758

Summary
Phospholipids are membrane components in E. coli. The major phospholipids of E. coli are phosphatidylethanolamine, phosphatidylglycerol, and cardiolipin. All phospholipids contain sn-glycerol-3-phosphate esterified with fatty acids at the sn-1 and sn-2 positions. The reaction starts from a glycerone phosphate (dihydroxyacetone phosphate) produced in glycolysis. The glycerone phosphate is transformed into an sn-glycerol 3-phosphate (glycerol 3 phosphate) by NADPH-driven glycerol-3-phosphate dehydrogenase. sn-Glycerol 3-phosphate is transformed to a 1-acyl-sn-glycerol 3-phosphate (lysophosphatidic acid). This can be achieved by an sn-glycerol-3-phosphate acyltransferase that interacts either with a long-chain acyl-CoA or with an acyl-[acp]. The 1-acyl-sn-glycerol 3-phosphate is transformed into a 1,2-diacyl-sn-glycerol 3-phosphate (phosphatidic acid) through a 1-acylglycerol-3-phosphate O-acyltransferase. This compound is then converted into a CPD-diacylglycerol through a CTP phosphatidate cytididyltransferase. CPD-diacylglycerol can be transformed either into an L-1-phosphatidylserine or an L-1-phosphatidylglycerol-phosphate through a phosphatidylserine synthase or a phosphatidylglycerophosphate synthase, respectively. The L-1-phosphatidylserine transforms into L-1-phosphatidylethanolamine through a phosphatidylserine decarboxylase. On the other hand, L-1-phosphatidylglycerol-phosphate gets transformed into an L-1-phosphatidyl-glycerol through a phosphatidylglycerophosphatase. These 2 products combine to produce a cardiolipin and an ethanolamine. The L-1 phosphatidyl-glycerol can also interact with cardiolipin synthase resulting in a glycerol and a cardiolipin.

Pathway: Phospholipid Biosynthesis CL(10:0/10:0/10:0/10:0) (SMP0563487)